INTRACELLULAR DEMAND in an organism or community that the file does not name
Subsystem of reduced_model_S4 (LewisLabUCSD/iCHO3K), a genome-scale metabolic model of an organism or community that the file does not name. It holds 7 reactions.

Boundary reactions, nucleus, leaves the system: 1-alpha,25-dihydroxyvitamin d3.

Boundary reactions, endoplasmic reticulum, leaves the system: glucosyl, fucosyl-polypeptide; rac-4-hydroxy-4-o-(beta-d-glucuronide)-all-trans-retinoate; glycophosphatidylinositol (gpi) signal sequence (c-terminal peptide).

Boundary reactions, Golgi apparatus, leaves the system: n-acetylneuraminate, galactosyl, n-acetylglucosaminyl, fucosyl-polypeptide; alpha dystroglycan.

Boundary reactions, lysosome, leaves the system: protein-linked asparagine residue (n-glycosylation site).